Roseibacterium-elongatum (paromita98/RECONSTRUCTION-OF-GENOME-SCALE-METABOLIC-MODEL): starch biosynthesis
Organism: Roseicyclus elongatus
15 reactions and 7 genes.

1. ATP:alpha-D-glucose-1-phosphate adenylyltransferase, EC 2.7.7.27
   ATP + Glucose-1-phosphate ⇌ PPi + ADPglucose  (cytosol)
   Genes: NZ_CP004372_1_2124468_2125691

2. glycogen synthase (ADPGlc), EC 2.4.1.21
   ADPglucose + glycogen(n-1) → ADP + Glycogen  (cytosol)
   Genes: NZ_CP004372_1_2125712_2127124

3. 1,4-alpha-glucan branching enzyme, EC 2.4.1.18
   Amylose ⇌ Glycogen  (cytosol)
   Genes: NZ_CP004372_1_2135452_2133674

4. alpha-D-Glucose 1-phosphate 1,6-phosphomutase, EC 5.4.2.2, 2.7.5.1
   Glucose-1-phosphate ⇌ D-glucose-6-phosphate  (cytosol)
   Genes: NZ_CP004372_1_2192197_2190839

5. D-glucose-6-phosphate aldose-ketose-isomerase, EC 5.3.1.9
   D-glucose-6-phosphate ⇌ D-fructose-6-phosphate  (cytosol)
   Genes: NZ_CP004372_1_2918355_2916823

6. beta-D-Glucose 6-phosphate ketol-isomerase, EC 5.3.1.9
   beta-D-Glucose 6-phosphate ⇌ D-fructose-6-phosphate  (cytosol)
   Genes: NZ_CP004372_1_2918355_2916823

7. alpha-D-Glucose 6-phosphate ketol-isomerase, EC 5.3.1.9
   D-glucose-6-phosphate ⇌ beta-D-Glucose 6-phosphate  (cytosol)
   Genes: NZ_CP004372_1_2918355_2916823

8. alpha-D-glucose 1,6-phosphomutase, EC 5.4.2.2, 2.7.5.1
   Glucose-1-phosphate ⇌ beta-D-Glucose 6-phosphate  (cytosol)
   Genes: NZ_CP004372_1_2192197_2190839

9. D-Ribose 1,5-phosphomutase, EC 5.4.2.2, 2.7.5.1
   Ribose 1-phosphate ⇌ ribose-5-phosphate  (cytosol)
   Genes: NZ_CP004372_1_2192197_2190839 or NZ_CP004372_1_3513180_3512005

10. alpha-D-Hexose 1-phosphate 1,6-phosphomutase, EC 5.4.2.2, 2.7.5.1
   alpha-D-Hexose 1-phosphate ⇌ alpha-D-Hexose 6-phosphate  (cytosol)
   Genes: NZ_CP004372_1_2192197_2190839

11. 1,4-alpha-glucan branching enzyme (glycogen -> bglycogen), EC 2.4.1.18
   branching glycogen → Glycogen  (cytosol)
   Genes: NZ_CP004372_1_2135452_2133674

12. D-Ribose 1,5-phosphomutase, EC 5.4.2.2, 2.7.5.1
   Ribose 1-phosphate ⇌ alpha-D-Ribose 5-phosphate  (cytosol)
   Genes: NZ_CP004372_1_2192197_2190839 or NZ_CP004372_1_3513180_3512005

13. alpha-D-Glucose 6-phosphate ketol-isomerase, EC 5.3.1.9
   6-O-phosphonato-alpha-D-glucopyranose ⇌ 6-O-phosphonato-beta-D-fructofuranose  (cytosol)
   Genes: NZ_CP004372_1_2918355_2916823

14. rxn90051_c0, EC 2.4.1.21
   H2O + 4 ATP + 4 Glucose-1-phosphate → 4 PPi + 4 ADP + glycogen(n-1)  (cytosol)
   Genes: NZ_CP004372_1_2125712_2127124

15. debranching enzyme, glycogen α-1,6-glucanohydrolase, EC 3.2.1.68
   H2O + Glycogen → Maltose + Amylotriose  (extracellular space)
   Genes: NZ_CP004372_1_2127169_2129145